A KEGG organism pathway
Organism: Caloramator sp. Dgby_cultured_2 (Prokaryotes > Bacteria > Clostridia > Caloramator)
The steps and any description are KEGG's general ones. This genome's genes are matched to them by orthology.

[Interactions and regulation (reference wiring, genes placed by orthology)]
  PWK10_02525 [mcp] activates PWK10_05595 [cheW].
  fliY inhibits cheY by dephosphorylation.
  cheY acts indirectly on fliY.
  fliY acts indirectly on PWK10_05865 [motB].
  D-Ribose activates PWK10_11990 [rbsB].

[Genes]
  PWK10_02525: methyl-accepting chemotaxis protein [K03406]
  PWK10_11990: substrate-binding domain-containing protein [K10439]
  PWK10_05595: chemotaxis protein CheW [K03408]
  cheY (PWK10_05590): chemotaxis protein CheY [K03413]
  fliY (PWK10_05605): flagellar motor switch phosphatase FliY [K02417]
  PWK10_05865: OmpA family protein [K02557]

Name of this pathway: Bacterial chemotaxis - Caloramator sp. Dgby_cultured_2
KEGG pathway cald02030
Class: Cellular Processes > Cell motility

Chemotaxis is the process by which cells sense chemical gradients in their environment and then move towards more favorable conditions. In chemotaxis, events at the receptors control autophosphorylation of the CheA histidine kinase, and the phosphohistidine is the substrate for the response regulator CheY, which catalyzes the transfer of the phosphoryl group to a conserved aspartate. The resulting CheY-P can interact with the switch mechanism in the motor. This interaction causes a change in behavior, such as in direction or speed of rotation of flagella.
